One subsystem of Gut microbiome atlas model msp_1038, a genome-scale metabolic model of Blautia sp. 2789STDY5608796 & sp. 2789STDY5608848 (metagenomic species pangenome msp_1038): 23 reactions.
The model file names no subsystems; reactions are grouped by the subsystem or pathway that their identifiers have in BiGG, VMH, KEGG or MetaCyc, so a group may be only a fragment of its pathway.

reaction | equation | compartment | EC | gene rule | PMID
UDPglucose pyrophosphohydrolase | H2O + UDP-glucose → Glucose-1-phosphate + UMP | cytosol | 3.6.1.8, 3.6.1.9, 3.6.1.45 | - | -
ATP:nucleoside-phosphate phosphotransferase | ATP + UMP ⇌ ADP + UDP | cytosol | 2.7.4.4, 2.7.4.14, 2.7.4.22, 2.7.4.- | - | -
Uridine 5'-monophosphate phosphohydrolase | H2O + UMP → Phosphate + H+ + Uridine | cytosol | 3.1.3.5, 3.1.3.5 | - | -
Uridine:orthophosphate ribosyltransferase | Phosphate + H+ + Uridine ⇌ Uracil + Ribose 1-phosphate | cytosol | 2.4.2.2, 2.4.2.3 | - | -
UMP:pyrophosphate phosphoribosyltransferase | Uracil + PRPP → PPi + UMP | cytosol | 2.4.2.9 | - | -
Orotidine-5'-phosphate carboxy-lyase | H+ + Orotidylic acid ⇌ CO2 + UMP | cytosol | 4.1.1.23 | - | -
deoxyuridine:orthophosphate 2-deoxy-D-ribosyltransferase | Phosphate + H+ + Deoxyuridine ⇌ Uracil + deoxyribose-1-phosphate | cytosol | 2.4.2.1, 2.4.2.4, 2.4.2.23, 2.4.2.2 | - | -
Cytidine-5'-monophosphate phosphoribo(deoxyribo)hydrolase | H2O + CMP ⇌ ribose-5-phosphate + Cytosine | cytosol | 3.2.2.10 | - | -
Cytidine ribohydrolase | H2O + Cytidine ⇌ D-Ribose + Cytosine | cytosol | 3.2.2.8 | - | -
Cytidine-5'-monophosphate phosphohydrolase | H2O + CMP → Phosphate + H+ + Cytidine | cytosol | 3.1.3.5, 3.1.3.5 | - | -
ATP:CMP phosphotransferase | ATP + CMP ⇌ ADP + CDP | cytosol | 2.7.4.14 | - | -
Carbon-dioxide:L-glutamine amido-ligase (ADP-forming, | H2O + 2 ATP + L-Glutamine + H2CO3 → 2 ADP + Phosphate + L-Glutamate + H+ + Carbamoylphosphate | cytosol | 6.3.5.5 | - | -
N-Carbamoyl-beta-alanine amidohydrolase | H2O + 2 H+ + 3-Ureidopropanoate → CO2 + NH3 + beta-Alanine | cytosol | 3.5.1.6 | - | -
P1,P4-Bis(5'-nucleosyl)-tetraphosphate nucleotidohydrolase | H2O + UppppU → UTP + UMP | cytosol | 3.6.1.17 | - | -
UTP:ammonia ligase(ADP-forming) | H2O + ATP + L-Glutamine + UTP → ADP + Phosphate + L-Glutamate + CTP + 2 H+ | cytosol | 6.3.4.2 | - | -
CTP pyrophosphohydrolase | H2O + CTP → PPi + CMP | cytosol | 3.6.1.8 | - | -
Uridine triphosphate pyrophosphohydrolase | H2O + UTP → PPi + UMP | cytosol | 3.6.1.8, 3.6.1.19 | - | -
Ribonucleotide reductase: UTP | UTP + trdrd → H2O + dUTP + trdox | cytosol | 1.17.4.2 | - | -
ATP:dTMP phosphotransferase | ATP + dTMP ⇌ ADP + dTDP | cytosol | 2.7.4.12, 2.7.4.9 | - | -
3-Ureidoisobutyrate amidohydrolase | H2O + 2 H+ + 3-Ureidoisobutyrate → CO2 + NH3 + 3-Aminoisobutanoate | cytosol | 3.5.1.6 | - | -
TRDR | NADP + trdrd → NADPH + H+ + trdox | cytosol | 1.6.4.5, 1.8.1.9 | - | -
ATP:deoxyuridine 5'-phosphotransferase | ATP + Deoxyuridine → ADP + dUMP | cytosol | 2.7.1.21 | - | -
5'-nucleotidase (dUMP) | H2O + dUMP → Phosphate + H+ + Deoxyuridine | cytosol | 3.1.3.5, 3.1.3.5 | - | -

Subsystem: Pyrimidine metabolism